Ec_iAF1260_anaerobic_glc10_acetate (desmondlun/MOST): Reactions with no subsystem
Organism: Escherichia coli str. K-12 substr. MG1655
1 reaction.

- 0.000223 10 Formyltetrahydrofolate [cytosol] + 0.000223 2 Octaprenyl 6 hydroxyphenol [cytosol] + 0.5137 L Alanine [cytosol] + 0.000223 S Adenosyl L methionine [cytosol] + 0.2958 L Arginine [cytosol] + 0.2411 L Asparagine [cytosol] + 0.2411 L Aspartate [cytosol] + 59.984 ATP [cytosol] + 0.004737 Calcium [cytosol] + 0.004737 Chloride [cytosol] + 0.000576 Coenzyme A [cytosol] + 0.003158 Co2 [cytosol] + 0.1335 CTP [cytosol] + 0.003158 Cu2 [cytosol] + 0.09158 L Cysteine [cytosol] + 0.02617 dATP [cytosol] + 0.02702 dCTP [cytosol] + 0.02702 dGTP [cytosol] + 0.02617 dTTP [cytosol] + 0.000223 Flavin adenine dinucleotide oxidized [cytosol] + 0.007106 Fe2 [cytosol] + 0.007106 Fe3 [cytosol] + 0.2632 L Glutamine [cytosol] + 0.2632 L Glutamate [cytosol] + 0.6126 Glycine [cytosol] + 0.2151 GTP [cytosol] + 54.462 H2O [cytosol] + 0.09474 L Histidine [cytosol] + 0.2905 L Isoleucine [cytosol] + 0.1776 potassium [cytosol] + 0.4505 L Leucine [cytosol] + 0.3432 L Lysine [cytosol] + 0.1537 L Methionine [cytosol] + 0.007895 magnesium [cytosol] + 0.000223 5 10 Methylenetetrahydrofolate [cytosol] + 0.003158 Mn2 [cytosol] + 0.003158 Molybdate [cytosol] + 0.001831 Nicotinamide adenine dinucleotide [cytosol] + 0.000447 Nicotinamide adenine dinucleotide phosphate [cytosol] + 0.011843 Ammonium [cytosol] + 0.02233 phosphatidylethanolamine dihexadecanoyl n C160 [cytosol] + 0.02632 phosphatidylethanolamine dihexadec 9enoyl n C161 [cytosol] + 0.1759 L Phenylalanine [cytosol] + 0.000223 Protoheme [cytosol] + 0.2211 L Proline [cytosol] + 0.000223 Pyridoxal 5 phosphate [cytosol] + 0.000223 Riboflavin [cytosol] + 0.2158 L Serine [cytosol] + 0.000223 Siroheme [cytosol] + 0.003948 Sulfate [cytosol] + 0.000223 5 6 7 8 Tetrahydrofolate [cytosol] + 0.000223 Thiamine diphosphate [cytosol] + 0.2537 L Threonine [cytosol] + 0.05684 L Tryptophan [cytosol] + 0.1379 L Tyrosine [cytosol] + 5.5e-05 Undecaprenyl diphosphate [cytosol] + 0.1441 UTP [cytosol] + 0.4232 L Valine [cytosol] + 0.003158 Zinc [cytosol] + 0.01945 KDO 2 lipid IV A [extra_organism] + 0.01389 two disacharide linked murein units pentapeptide crosslinked tetrapeptide A2pm D ala middle of chain [periplasm] + 0.04148 phosphatidylethanolamine dihexadecanoyl n C160 [periplasm] + 0.04889 phosphatidylethanolamine dihexadec 9enoyl n C161 [periplasm] -> 59.81 ADP [cytosol] + 59.81 H [cytosol] + 59.806 Phosphate [cytosol] + 0.7739 Diphosphate [cytosol]. E coli biomass objective function iAF1260 core with 5981 GAM estimate, no gene assigned.